Pantothenate and CoA biosynthesis in Lactiplantibacillus plantarum
Subsystem of Lactobacillus plantarum strain M92C (Tjmoutinho/Lactobacillus), a genome-scale metabolic model of Lactiplantibacillus plantarum. It holds 11 reactions and 8 genes.
The model file names no subsystems; reactions are grouped by the subsystem or pathway that their identifiers have in BiGG, VMH, KEGG or MetaCyc, so a group may be only a fragment of its pathway.

1. ATP:pantothenate 4'-phosphotransferase, EC 2.7.1.33
   ATP + PAN <=> ADP + H+ + 4-phosphopantothenate  (cytosol)
   Genes: 1590_._596_._peg_._3554 or 1590_._596_._peg_._3554

2. (R)-4'-Phosphopantothenate:L-cysteine ligase, EC 6.3.2.5
   CTP + L-Cysteine + 4-phosphopantothenate => PPi + CMP + 2 H+ + (R)-4'-Phosphopantothenoyl-L-cysteine  (cytosol)
   Genes: 1590_._596_._peg_._2669

3. ATP:pantothenate 4'-phosphotransferase, EC 2.7.1.33
   ATP + N-Pantothenoylcysteine <=> ADP + H+ + (R)-4'-Phosphopantothenoyl-L-cysteine  (cytosol)
   Genes: 1590_._596_._peg_._3554

4. N-[(R)-4'-Phosphopantothenoyl]-L-cysteine carboxy-lyase, EC 4.1.1.36
   H+ + (R)-4'-Phosphopantothenoyl-L-cysteine => CO2 + Phosphopantetheine  (cytosol)
   Genes: 1590_._596_._peg_._2669 and 1590_._596_._peg_._2669

5. ATP:pantetheine-4'-phosphate adenylyltransferase, EC 2.7.7.3
   ATP + Phosphopantetheine <=> PPi + Dephospho-CoA  (cytosol)
   Genes: 1590_._596_._peg_._3382

6. ATP:dephospho-CoA 3'-phosphotransferase, EC 2.7.1.24
   ATP + Dephospho-CoA => ADP + CoA + H+  (cytosol)
   Genes: 1590_._596_._peg_._3216

7. ATP:pantothenate 4'-phosphotransferase, EC 2.7.1.33, 2.7.1.34
   ATP + Pantetheine <=> ADP + H+ + Phosphopantetheine  (cytosol)
   Genes: 1590_._596_._peg_._3554

8. (R)-4'-Phosphopantothenate:L-cysteine ligase, EC 6.3.2.5, 6.3.2.51
   ATP + L-Cysteine + 4-phosphopantothenate => PPi + AMP + 2 H+ + (R)-4'-Phosphopantothenoyl-L-cysteine  (cytosol)
   Genes: 1590_._596_._peg_._2669

9. (R)-Pantoate:NADP+ 2-oxidoreductase, EC 1.1.1.169
   NADP + Pantoate <=> NADPH + H+ + 2-Dehydropantoate  (cytosol)
   Genes: (1590_._596_._peg_._1719 or 1590_._596_._peg_._2635 or 1590_._596_._peg_._403) or (1590_._596_._peg_._1719 or 1590_._596_._peg_._2635 or 1590_._596_._peg_._403)

10. 5,10-Methylenetetrahydrofolate:3-methyl-2-oxobutanoate hydroxymethyltransferase, EC 2.1.2.11
   H2O + 3-Methyl-2-oxobutanoate + 5-10-Methylenetetrahydrofolate <=> Tetrahydrofolate + 2-Dehydropantoate  (cytosol)
   Genes: 1590_._596_._peg_._2981

11. CoA:apo-[acyl-carrier-protein] pantetheinephosphotransferase, EC 2.7.8.-, 2.7.8.7
   CoA + apo-ACP => Adenosine 3-5-bisphosphate + ACP  (cytosol)

Genes: 1590_._596_._peg_._2669, 1590_._596_._peg_._3216, 1590_._596_._peg_._3382, 1590_._596_._peg_._3554, 1590_._596_._peg_._1719, 1590_._596_._peg_._2635, 1590_._596_._peg_._403, 1590_._596_._peg_._2981